Fatty acid elongation in Apilactobacillus kunkeei
Subsystem of Lactobacillus kunkeei strain LAdo (Tjmoutinho/Lactobacillus), a genome-scale metabolic model of Apilactobacillus kunkeei. It holds 6 reactions and 1 gene.
The model file names no subsystems; reactions are grouped by the subsystem or pathway that their identifiers have in BiGG, VMH, KEGG or MetaCyc, so a group may be only a fragment of its pathway.

1. Hexanoyl-CoA:acetyl-CoA C-acyltransferase, EC 2.3.1.16
   Acetyl-CoA + Hexanoyl-CoA ⇌ CoA + 3-Oxooctanoyl-CoA  (cytosol)
   Genes: 148814_._14_._peg_._61

2. Octanoyl-CoA:acetyl-CoA C-acyltransferase, EC 2.3.1.16
   Acetyl-CoA + Octanoyl-CoA ⇌ CoA + 3-Oxodecanoyl-CoA  (cytosol)
   Genes: 148814_._14_._peg_._61

3. myristoyl-CoA:acetylCoA C-myristoyltransferase, EC 2.3.1.155, 2.3.1.16
   Acetyl-CoA + Myristoyl-CoA ⇌ CoA + 3-Oxopalmitoyl-CoA  (cytosol)
   Genes: 148814_._14_._peg_._61

4. Decanoyl-CoA:acetyl-CoA C-acyltransferase, EC 2.3.1.16
   Acetyl-CoA + Decanoyl-CoA ⇌ CoA + 3-Oxododecanoyl-CoA  (cytosol)
   Genes: 148814_._14_._peg_._61

5. butanoyl-CoA:acetyl-CoA C-butanoyltransferase, EC 2.3.1.16, 2.3.1.9
   Acetyl-CoA + Butyryl-CoA ⇌ CoA + 3-Oxohexanoyl-CoA  (cytosol)
   Genes: 148814_._14_._peg_._61 or 148814_._14_._peg_._61

6. Lauroyl-CoA:acetyl-CoA C-acyltransferase, EC 2.3.1.16
   Acetyl-CoA + Lauroyl-CoA ⇌ CoA + 3-Oxotetradecanoyl-CoA  (cytosol)
   Genes: 148814_._14_._peg_._61